De Novo Triacylglycerol Biosynthesis TG(21:0/i-12:0/i-24:0) (SMP0035691, PW036593)

Organism: Homo sapiens
Category: Metabolite Pathway / Metabolic

Summary
A triglyceride (TG, triacylglycerol, TAG, or triacylglyceride) is an ester derived from glycerol and three fatty acids. Triglycerides are the main constituents of body fat in humans and other animals, as well as vegetable fat. They are also present in the blood to enable the bidirectional transference of adipose fat and blood glucose from the liver, and are a major component of human skin oils. (Wikipedia) De novo biosynthesis of triglycerides is also known as the phosphatidic acid pathway, and it is mainly associated with the liver and adipose tissue. All membrane-localized enzymes are coloured dark green in the image. First, dihydroxyacetone phosphate (or glycerone phosphate) from glycolysis is used by the cytosolic enzyme glycerol-3-phosphate dehydrogenase [NAD(+)] to synthesize sn-glycerol 3-phosphate. Second, the mitochondrial outer membrane enzyme glycerol-3-phosphate acyltransferase esterifies an acyl-group to the sn-1 position of sn-glycerol 3-phosphate to form 1-acyl-sn-glycerol 3-phosphate (lysophosphatidic acid or LPA). The next three steps are localized to the endoplasmic reticulum membrane. The enzyme 1-acyl-sn-glycerol-3-phosphate acyltransferase converts LPA into phosphatidic acid (1,2-diacyl-sn-glycerol 3-phosphate) by esterifying an acyl-group to the sn-2 position of the glycerol backbone. Next, magnesium-dependent phosphatidate phosphatase catalyzes the conversion of phosphatidic acid into diacylglycerol. Last, the enzyme diacylglycerol O-acyltransferase synthesizes triacylglycerol from diacylglycerol and a fatty acyl-CoA.

Reactions and transport
1. NADH + Dihydroxyacetone phosphate + Hydrogen Ion => NAD + Glycerol 3-phosphate; catalyst: Glycerol-3-phosphate dehydrogenase [NAD(+)], cytoplasmic (GPD1)
2. Heneicosanoyl-CoA + Glycerol 3-phosphate => Coenzyme A + LPA(21:0/0:0); catalyst: Glycerol-3-phosphate acyltransferase 1, mitochondrial (GPAM)
3. LPA(21:0/0:0) + Isododecanoyl-CoA => Coenzyme A + PA(21:0/i-12:0); catalyst: 1-acyl-sn-glycerol-3-phosphate acyltransferase alpha (AGPAT1)
4. PA(21:0/i-12:0) + Water => Phosphate + DG(21:0/i-12:0/0:0); catalyst: Phosphatidate phosphatase LPIN1 (LPIN1)
5. Isotetracosanoyl-CoA + DG(21:0/i-12:0/0:0) => Coenzyme A + TG(21:0/i-12:0/i-24:0); catalyst: Diacylglycerol O-acyltransferase 1 (DGAT1)

Linked pathways
Glycolysis via Dihydroxyacetone phosphate

Proteins
Glycerol-3-phosphate acyltransferase 1, mitochondrial (GPAM, Q9HCL2); Glycerol-3-phosphate dehydrogenase [NAD(+)], cytoplasmic (GPD1, P21695); 1-acyl-sn-glycerol-3-phosphate acyltransferase alpha (AGPAT1, Q99943); Diacylglycerol O-acyltransferase 1 (DGAT1, O75907); Phosphatidate phosphatase LPIN1 (LPIN1, Q14693)

Metabolites
Coenzyme A; DG(21:0/i-12:0/0:0); Dihydroxyacetone phosphate; Glycerol 3-phosphate; Heneicosanoyl-CoA; Hydrogen Ion; Isododecanoyl-CoA; Isotetracosanoyl-CoA; LPA(21:0/0:0); NAD; NADH; PA(21:0/i-12:0); Phosphate; TG(21:0/i-12:0/i-24:0); Water

References
PMID 18238778, PMID 21873652, PMID 16214399, PMID 8944226, PMID 24549054, PMID 7772607, PMID 14702039, PMID 17974005